Lipopolysaccharide biosynthesis in Paracidovorax konjaci
Subsystem of 32040.0 (lanl/friendlyNets), a genome-scale metabolic model of Paracidovorax konjaci. It holds 18 reactions and 14 genes.
The model file names no subsystems; reactions are grouped by the subsystem or pathway that their identifiers have in BiGG, VMH, KEGG or MetaCyc, so a group may be only a fragment of its pathway.

reaction | equation | compartment | EC | gene rule | PMID
rxn02331_c0: phosphoenolpyruvate:D-arabinose-5-phosphate C-(1-carboxyvinyl)transferase (phosphate-hydrolysing, 2-carboxy-2-oxoethyl-forming) | H2O + Phosphoenolpyruvate + D-Arabinose5-phosphate → 3-Deoxy-D-manno-octulosonate8-phosphate + Phosphate | cytosol | 2.5.1.55, 4.1.2.16 | SFD38262.1 | -
rxn02404_c0: 3-Deoxy-D-manno-octulosonate-8-phosphate 8-phosphohydrolase | H2O + 3-Deoxy-D-manno-octulosonate8-phosphate → KDO + Phosphate | cytosol | 3.1.3.45 | SFE06136.1 | -
rxn02405_c0: CTP:3-deoxy-D-manno-octulosonate cytidylyltransferase | CTP + KDO → CMP-KDO + PPi + H+ | cytosol | 2.7.7.38 | SFD51768.1 | -
rxn03439_c0: CMP-3-deoxy-D-manno-oct-2-ulosonate:(KDO)-lipid IVA 3-deoxy-D-manno-oct-2-ulosonate transferase | KDO-lipid IV(A) + CMP-KDO ⇌ CMP + H+ + kdo2-lipid iva | cytosol | 2.4.99.13 | SFD92468.1 | -
rxn06865_c0: Endotoxin Synthesis (lauroyl transferase) | kdo2-lipid iva + Dodecanoyl-ACP → Lauroyl-KDO2-lipid IV(A) + ACP | cytosol | 2.3.1.-, 2.3.1.241 | SFD32678.1 or SFD32688.1 | -
rxn06848_c0: Endotoxin Synthesis (myristoyl transferase) | Lauroyl-KDO2-lipid IV(A) + Myristoyl-ACP → kdo2-lipid a + ACP | cytosol | 2.3.1.- | - | -
rxn03182_c0: CMP-3-deoxy-D-manno-oct-2-ulosonate:lipid IVA 3-deoxy-D-manno-oct-2-ulosonate transferase | CMP-KDO + Lipid IV(A) ⇌ CMP + H+ + KDO-lipid IV(A) | cytosol | 2.4.99.12 | SFD92468.1 | -
rxn06729_c0: (R)-3-Hydroxytetradecanoly-[acyl-carrier-protein]:UDP-N-acetyl-glucosamine 3-O-(3-hydroxytetradecanoyl)transferase | UDP-N-acetylglucosamine + H+ + HMA → UDP-3-O-(beta-hydroxymyristoyl)-N-acetylglucosamine + ACP | cytosol | 2.3.1.129 | SFD95955.1 or SFD35841.1 or SFE21475.1 | -
rxn03146_c0: UDP-3-O-[(3R)-3-hydroxymyristoyl]-N-acetylglucosamine amidohydrolase | UDP-3-O-(beta-hydroxymyristoyl)-N-acetylglucosamine + H2O ⇌ Acetate + UDP-3-O-(beta-hydroxymyristoyl)-D-glucosamine | cytosol | 3.5.1.108 | SFD85807.1 | -
rxn06723_c0: (3R)-3-hydroxymyristoyl-[acyl-carrier protein]:UDP-3-O-[(3R)-3-hydroxymyristoyl]-alpha-D-glucosamine N-acetyltransferase | UDP-3-O-(beta-hydroxymyristoyl)-D-glucosamine + HMA → UDP-2,3-bis(3-hydroxytetradecanoyl)glucosamine + ACP | cytosol | 2.3.1.191 | SFD95928.1 | -
rxn03159_c0: UDP-2,3-bis(3-hydroxytetradecanoyl)glucosamine:2,3-bis-(3-hydroxytetradecanoyl)-alpha-D-glucosaminyl-1-phosphate 2,3-bis(3-hydroxytetradecanoyl)-glucosaminyltransferase | UDP-2,3-bis(3-hydroxytetradecanoyl)glucosamine + Lipid X ⇌ UDP + Lipid A disaccharide | cytosol | 2.4.1.182 | SFD95965.1 | -
rxn03181_c0: ATP:2,3,2',3'-tetrakis(3-hydroxytetradecanoyl)-D-glucosaminyl-beta-D-1,6-glucosaminyl-alpha-phosphate 4-O'-phosphotransferase | Lipid A disaccharide + ATP → Lipid IV(A) + ADP + H+ | cytosol | 2.7.1.130 | SFD51737.1 | -
rxn03130_c0: UDP-2,3-bis[(3R)-3-hydroxymyristoyl]-alpha-D-glucosamine 2,3-bis[(3R)-3-hydroxymyristoyl]-beta-D-glucosaminyl 1-phosphate phosphohydrolase | H2O + UDP-2,3-bis(3-hydroxytetradecanoyl)glucosamine → 2 H+ + UMP + Lipid X | cytosol | 3.6.1.54 | SFD56133.1 | -
rxn03917_c0: D-glycero-beta-D-manno-heptose-7-phosphate aldose-ketose-isomerase | Sedoheptulose7-phosphate → D-Glycero-D-manno-heptose7-phosphate | cytosol | 5.3.1.28 | - | -
rxn03918_c0: ATP:D-glycero-beta-D-manno-heptose 7-phosphate 1-phosphotransferase | D-Glycero-D-manno-heptose7-phosphate + ATP → D-Glycero-D-manno-heptose1-7-bisphosphate + ADP + H+ | cytosol | 2.7.1.167 | - | -
rxn03919_c0: D-glycero-beta-D-manno-heptose 1,7-bisphosphate 7-phosphohydrolase | H2O + D-Glycero-D-manno-heptose1-7-bisphosphate → D-Glycero-D-manno-heptose1-phosphate + Phosphate | cytosol | 3.1.3.82 | - | -
rxn03916_c0: ATP:D-glycero-beta-D-manno-heptose 1-phosphate adenylyltransferase | ATP + D-Glycero-D-manno-heptose1-phosphate → ADP-D-glycero-D-manno-heptose + PPi | cytosol | 2.7.7.70 | - | -
rxn03511_c0: ADP-D-glycero-D-manno-heptose 6-epimerase | ADP-D-glycero-D-manno-heptose → ADP-L-glycero-D-manno-heptose | cytosol | 5.1.3.20 | - | -